Sterol Biosynthesis in an organism or community that the file does not name
Subsystem of model_uvarum (saranicolesousa/S4WC), a genome-scale metabolic model of an organism or community that the file does not name. It holds 7 reactions and 4 genes.
The model file names no subsystems; reactions are grouped by the subsystem or pathway that their identifiers have in BiGG, VMH, KEGG or MetaCyc, so a group may be only a fragment of its pathway.

- CoA + (R)-Mevalonate + 2 NADP+ <=> 2 H+ + Hydroxymethylglutaryl-CoA + 2 NADPH in the cytosol. Hydroxymethylglutaryl CoA reductase (EC 1.1.1.34), encoded by HMG1 [GMM42206.1].
- ATP + (R)-Mevalonate => (R)-5-Phosphomevalonate + ADP + H+ in the cytosol. Mevalonate kinase  atp (EC 2.7.1.36), encoded by ERG12 [GMM39728.1].
- (R)-5-Phosphomevalonate + ATP => (R)-5-Diphosphomevalonate + ADP in the cytosol. Phosphomevalonate kinase (EC 2.7.4.2), encoded by ERG8 [GMM39753.1].
- (R)-5-Diphosphomevalonate + ATP => ADP + CO2 + Isopentenyl diphosphate + Phosphate in the cytosol. Diphosphomevalonate decarboxylase (EC 4.1.1.33), encoded by MVD1 [GMM40548.1].
- CTP + (R)-Mevalonate => (R)-5-Phosphomevalonate + CDP + H+ in the cytosol. Mevalonate kinase  ctp (EC 2.7.1.36), encoded by ERG12 [GMM39728.1].
- GTP + (R)-Mevalonate => (R)-5-Phosphomevalonate + GDP + H+ in the cytosol. Mevalonate kinase  gtp (EC 2.7.1.36), encoded by ERG12 [GMM39728.1].
- (R)-Mevalonate + UTP => (R)-5-Phosphomevalonate + H+ + UDP in the cytosol. Mevalonate kinase  utp (EC 2.7.1.36), encoded by ERG12 [GMM39728.1].